One subsystem of AGORA2 Staphylococcus epidermidis NIHLM053, a genome-scale metabolic model of Staphylococcus epidermidis NIHLM053, version 2.01: 10 reactions and 12 genes.

1. 8-amino-7-oxononanoate synthase, EC 2.3.1.47
   L-alanine + proton + Pimeloyl-CoA <-> 8-Amino-7-oxononanoate + Carbon dioxide + Coenzyme A  (cytosol)
   MetaNetX MNXR733

2. adenosylmethionine-8-amino-7-oxononanoate transaminase, EC 2.6.1.62
   8-Amino-7-oxononanoate + S-Adenosyl-L-methionine <-> S-Adenosyl-4-methylthio-2-oxobutanoate + 7,8-Diaminononanoate  (cytosol)
   Genes: 979206.3.1144.peg
   MetaNetX MNXR700

3. dethiobiotin synthase, EC 6.3.3.3
   ATP + Carbon dioxide + 7,8-Diaminononanoate -> ADP + Dethiobiotin + 3 proton + hydrogenphosphate  (cytosol)
   Genes: 979206.3.1145.peg
   MetaNetX MNXR1455

4. Biotin synthase, EC 2.8.1.6
   S-Adenosyl-L-methionine + Dethiobiotin + Sulfur -> Biotin + 5-Deoxyadenosine + proton + L-methionine  (cytosol)
   Genes: 979206.3.548.peg
   MetaNetX MNXR81823

5. Biotin-amide amidohydrolase
   Biotin amide + Water <-> Biotin + Ammonium  (cytosol)
   Genes: HMPREF9988_RS02920 or HMPREF9988_RS07590 or WP_002496309.1 or HMPREF9988_RS06745

6. Biotin-[Acetyl Coenzyme A-Carboxylase] Ligase, EC 6.2.1.11, 6.3.4.10, 6.3.4.11, 6.3.4.15, 6.3.4.9
   ATP + Biotin + proton -> Biotinyl-5-AMP + Diphosphate  (cytosol)
   Genes: HMPREF9988_RS11140
   Rhea 31118; KEGG R01074; MetaNetX MNXR96208

7. biotin-[acetyl-CoA-carboxylase] ligase, irreversible, EC 6.2.1.11, 6.3.4.9, 6.3.4.10, 6.3.4.11, 6.3.4.15
   Biotinyl-5-AMP + Diphosphate -> ATP + Biotin + proton  (cytosol)
   Genes: HMPREF9988_RS11140
   MetaNetX MNXR934

8. Holocarboxylase Synthestase (Biotin Protein Ligase)
   Apocarboxylase (Lys residue) + Biotinyl-5-AMP -> AMP + Holocarboxylase (biotin covalent bound to Lys residue of apoC) + proton  (cytosol)
   Genes: HMPREF9988_RS11140
   MetaNetX MNXR96332

9. biotin-carboxyl-carrier-protein:carbon-dioxide ligase (ADP-forming)
   Holocarboxylase (biotin covalent bound to Lys residue of apoC) + ATP + Bicarbonate -> ADP + Carboxybiotin-carboxyl-carrier protein + proton + hydrogenphosphate  (cytosol)
   Genes: (HMPREF9988_RS04420 and HMPREF9988_RS04415 and HMPREF9988_RS03490 and unknown gene) or WP_002486595.1

10. Biotinidase (Biotin), EC 3.5.1.12
   Biocytin + Water -> Biotin + L-lysine  (cytosol)
   Genes: HMPREF9988_RS06745 or HMPREF9988_RS07590 or HMPREF9988_RS02920 or WP_002496309.1
   MetaNetX MNXR96331

Genes: 979206.3.1144.peg, HMPREF9988_RS02920, HMPREF9988_RS07590, WP_002496309.1, HMPREF9988_RS06745, HMPREF9988_RS11140, HMPREF9988_RS04420, HMPREF9988_RS04415, HMPREF9988_RS03490, WP_002486595.1, 979206.3.548.peg, 979206.3.1145.peg

Subsystem: Biotin metabolism